One carbon pool by folate in Streptomyces albus J1074
Subsystem of KEGG-1 (Salb-GEM), a genome-scale metabolic model of Streptomyces albus J1074. It holds 14 reactions and 11 genes.

1. 5-Methyltetrahydrofolate:L-homocysteine S-methyltransferase (R00946), EC 2.1.1.13
   L-Homocysteine + 5-Methyltetrahydrofolate <=> L-Methionine + Tetrahydrofolate  (system)
   Genes: WP_003947215.1
   Note: Included by getKEGGModelFromOrganism (using HMMs)

2. 10-Formyltetrahydrofolate amidohydrolase (R00944), EC 3.5.1.10
   H2O + 10-Formyltetrahydrofolate <=> Formate + Tetrahydrofolate  (system)
   Genes: WP_003950097.1
   Note: Included by getKEGGModelFromOrganism (using HMMs)

3. 5,10-Methylenetetrahydrofolate:glycine hydroxymethyltransferase (R00945), EC 2.1.2.1
   H2O + Glycine + 5,10-Methylenetetrahydrofolate <=> L-Serine + Tetrahydrofolate  (system)
   Genes: WP_003950986.1
   Note: Included by getKEGGModelFromOrganism (using HMMs)

4. 10-Formyltetrahydrofolate:L-methionyl-tRNA N-formyltransferase (R03940), EC 2.1.2.9
   10-Formyltetrahydrofolate + L-Methionyl-tRNA <=> Tetrahydrofolate + N-Formylmethionyl-tRNA  (system)
   Genes: WP_003947011.1
   Note: Included by getKEGGModelFromOrganism (using HMMs)

5. S-aminomethyldihydrolipoylprotein:(6S)-tetrahydrofolate aminomethyltransferase (ammonia-forming) (R04125), EC 2.1.2.10
   Tetrahydrofolate + S-Aminomethyldihydrolipoylprotein <=> Ammonia + 5,10-Methylenetetrahydrofolate + Dihydrolipoylprotein  (system)
   Genes: WP_003950988.1
   Note: Included by getKEGGModelFromOrganism (using HMMs)

6. 5,10-methylenetetrahydrofolate:NADP+ oxidoreductase (R01220), EC 1.5.1.5
   NADP+ + 5,10-Methylenetetrahydrofolate <=> NADPH + 5,10-Methenyltetrahydrofolate  (system)
   Genes: WP_003947131.1 or WP_003948498.1
   Note: Included by getKEGGModelFromOrganism (using HMMs)

7. 5,10-Methenyltetrahydrofolate 5-hydrolase (decyclizing) (R01655), EC 3.5.4.9
   H2O + 5,10-Methenyltetrahydrofolate <=> H+ + 10-Formyltetrahydrofolate  (system)
   Genes: WP_003947131.1 or WP_003948498.1
   Note: Included by getKEGGModelFromOrganism (using HMMs)

8. 10-formyltetrahydrofolate:5'-phosphoribosylglycinamide formyltransferase (R04325), EC 2.1.2.2
   10-Formyltetrahydrofolate + 5'-Phosphoribosylglycinamide <=> Tetrahydrofolate + 5'-Phosphoribosyl-N-formylglycinamide  (system)
   Genes: WP_008410614.1
   Note: Included by getKEGGModelFromOrganism (using HMMs)

9. rxn03005 (R04326), EC 2.1.2.2
   H2O + 5,10-Methenyltetrahydrofolate + 5'-Phosphoribosylglycinamide <=> Tetrahydrofolate + 5'-Phosphoribosyl-N-formylglycinamide  (system)
   Genes: WP_008410614.1
   Note: Included by getKEGGModelFromOrganism (using HMMs)

10. 10-Formyltetrahydrofolate:5'-phosphoribosyl-5-amino-4-imidazolecarboxamide formyltransferase (R04560), EC 2.1.2.3
   10-Formyltetrahydrofolate + 1-(5'-Phosphoribosyl)-5-amino-4-imidazolecarboxamide <=> Tetrahydrofolate + 1-(5'-Phosphoribosyl)-5-formamido-4-imidazolecarboxamide  (system)
   Genes: WP_003948500.1
   Note: Included by getKEGGModelFromOrganism (using HMMs)

11. 5,10-methylenetetrahydrofolate,NADPH:dUMP C-methyltransferase (R06613), EC 2.1.1.148
   NADPH + H+ + 5,10-Methylenetetrahydrofolate + dUMP <=> NADP+ + Tetrahydrofolate + dTMP  (system)
   Genes: WP_003951212.1
   Note: Included by getKEGGModelFromOrganism (using HMMs)

12. S-Aminomethyldihydrolipoylprotein:(6S)-tetrahydrofolate aminomethyltransferase (ammonia-forming) (R02300), EC 2.1.2.10
   H2O + 5,10-Methenyltetrahydrofolate => Folinic acid  (system)
   Genes: WP_003950988.1
   Note: Included by getKEGGModelFromOrganism (using HMMs)

13. 5-methyltetrahydrofolate:NADP+ oxidoreductase (R01224), EC 1.5.1.20
   NADP+ + 5-Methyltetrahydrofolate <=> NADPH + H+ + 5,10-Methylenetetrahydrofolate  (system)
   Genes: WP_003947600.1
   Note: Included by getKEGGModelFromOrganism (using HMMs)

14. 5-methyltetrahydrofolate:NAD+ oxidoreductase (R07168), EC 1.5.1.20
   NAD+ + 5-Methyltetrahydrofolate <=> NADH + H+ + 5,10-Methylenetetrahydrofolate  (system)
   Genes: WP_003947600.1
   Note: Included by getKEGGModelFromOrganism (using HMMs)

Genes: WP_003950097.1, WP_003950986.1, WP_003947215.1, WP_003947131.1, WP_003948498.1, WP_003947600.1, WP_003950988.1, WP_003947011.1, WP_008410614.1, WP_003948500.1, WP_003951212.1